Pathway: Pentose phosphate pathway - Pseudomonas putida S16
KEGG pathway ppt00030
Organism: Pseudomonas putida S16 (Prokaryotes > Bacteria > other Gammaproteobacteria > Pseudomonas)
Genes are placed on KEGG's reference pathway by orthology. The organism may not use every step.
Class: Metabolism > Carbohydrate metabolism

The pentose phosphate pathway is a process of glucose turnover that produces NADPH as reducing equivalents and pentoses as essential parts of nucleotides. There are two different phases in the pathway. One is irreversible oxidative phase in which glucose-6P is converted to ribulose-5P by oxidative decarboxylation, and NADPH is generated. The other is reversible non-oxidative phase in which phosphorylated sugars are interconverted to generate xylulose-5P, ribulose-5P, and ribose-5P. Phosphoribosyl pyrophosphate (PRPP) formed from ribose-5P is an activated compound used in the biosynthesis of histidine and purine/pyrimidine nucleotides. This pathway map also shows the Entner-Doudoroff pathway where 6-P-gluconate is dehydrated and then cleaved into pyruvate and glyceraldehyde-3P.

Pentose phosphate pathway (Pentose phosphate cycle) (module M00004, complete in this genome)
1. beta-D-Glucose 6-phosphate => D-Glucono-1,5-lactone 6-phosphate. beta-D-Glucose 6-phosphate + NADP+ <=> D-Glucono-1,5-lactone 6-phosphate + NADPH + H+ (R02736, EC 1.1.1.363, 1.1.1.49). Catalysed by glucose-6-phosphate 1-dehydrogenase: PPS_1051, PPS_3447, PPS_5199. Alternatively: beta-D-Glucose 6-phosphate + NAD+ <=> D-Glucono-1,5-lactone 6-phosphate + NADH + H+ (R10907, EC 1.1.1.363). Catalysed by glucose-6-phosphate 1-dehydrogenase: PPS_1051, PPS_3447, PPS_5199.
2. D-Glucono-1,5-lactone 6-phosphate => 6-Phospho-D-gluconate. D-Glucono-1,5-lactone 6-phosphate + H2O <=> 6-Phospho-D-gluconate (R02035, EC 3.1.1.31). Catalysed by 6-phosphogluconolactonase: PPS_1052; 6-phosphogluconolactonase: PPS_1608.
3. 6-Phospho-D-gluconate => D-Ribulose 5-phosphate. 6-Phospho-D-gluconate + NADP+ <=> D-Ribulose 5-phosphate + CO2 + NADPH + H+ (R01528, EC 1.1.1.44). Catalysed by 6-phosphogluconate dehydrogenase: PPS_3448. Alternatively: 6-Phospho-D-gluconate + NAD+ <=> D-Ribulose 5-phosphate + CO2 + NADH + H+ (R10221, EC 1.1.1.343). Catalysed by 6-phosphogluconate dehydrogenase: PPS_3448.
4. D-Ribulose 5-phosphate <=> D-Xylulose 5-phosphate (R01529, EC 5.1.3.1). Catalysed by ribulose-phosphate 3-epimerase: PPS_0411.
5. From the product of step 3: D-Ribulose 5-phosphate <=> D-Ribose 5-phosphate. D-Ribose 5-phosphate <=> D-Ribulose 5-phosphate (R01056, EC 5.3.1.6). Catalysed by ribose 5-phosphate isomerase A: PPS_4998.
6. D-Ribose 5-phosphate + D-Xylulose 5-phosphate <=> Sedoheptulose 7-phosphate + D-Glyceraldehyde 3-phosphate. Sedoheptulose 7-phosphate + D-Glyceraldehyde 3-phosphate <=> D-Ribose 5-phosphate + D-Xylulose 5-phosphate (R01641, EC 2.2.1.1). Catalysed by transketolase: PPS_2236, PPS_2237, PPS_3480, PPS_3481, PPS_4809.
7. Sedoheptulose 7-phosphate + D-Glyceraldehyde 3-phosphate <=> D-Erythrose 4-phosphate + D-Fructose 6-phosphate (R08575, EC 2.2.1.2). Catalysed by transaldolase: PPS_1735.
8. D-Erythrose 4-phosphate + D-Xylulose 5-phosphate <=> D-Fructose 6-phosphate + D-Glyceraldehyde 3-phosphate. D-Fructose 6-phosphate + D-Glyceraldehyde 3-phosphate <=> D-Erythrose 4-phosphate + D-Xylulose 5-phosphate (R01067, EC 2.2.1.1). Catalysed by transketolase: PPS_2236, PPS_2237, PPS_3480, PPS_3481, PPS_4809.
9. D-Fructose 6-phosphate <=> alpha-D-Glucose 6-phosphate. alpha-D-Glucose 6-phosphate <=> D-Fructose 6-phosphate (R13199, EC 5.3.1.9). Catalysed by glucose-6-phosphate isomerase: PPS_1450, PPS_4547.
10. alpha-D-Glucose 6-phosphate <=> beta-D-Glucose 6-phosphate (R02739, EC 5.3.1.9). Catalysed by glucose-6-phosphate isomerase: PPS_1450, PPS_4547.

Entner-Doudoroff pathway, glucose-6P => glyceraldehyde-3P + pyruvate (module M00008, complete in this genome)
1. beta-D-Glucose 6-phosphate => D-Glucono-1,5-lactone 6-phosphate. Reaction R02736 (PPS_1051, PPS_3447, PPS_5199), as in step 1 of module M00004.
2. D-Glucono-1,5-lactone 6-phosphate => 6-Phospho-D-gluconate. Reaction R02035 (PPS_1052, PPS_1608), as in step 2 of module M00004.
3. 6-Phospho-D-gluconate => 2-Dehydro-3-deoxy-6-phospho-D-gluconate. 6-Phospho-D-gluconate <=> 2-Dehydro-3-deoxy-6-phospho-D-gluconate + H2O (R02036, EC 4.2.1.12). Catalysed by phosphogluconate dehydratase: PPS_1039.
4. 2-Dehydro-3-deoxy-6-phospho-D-gluconate <=> D-Glyceraldehyde 3-phosphate + Pyruvate (R05605, EC 4.1.2.14). Catalysed by 2-dehydro-3-deoxyphosphogluconate aldolase / (4S)-4-hydroxy-2-oxoglutarate aldolase: PPS_1053.

Further reactions
  D-Fructose 1,6-bisphosphate <=> D-Glyceraldehyde 3-phosphate. D-Fructose 1,6-bisphosphate <=> Glycerone phosphate + D-Glyceraldehyde 3-phosphate (R01068, EC 4.1.2.13). Catalysed by fructose-bisphosphate aldolase, class II: PPS_4804.
  D-Ribose 5-phosphate <=> 5-Phospho-alpha-D-ribose 1-diphosphate. ATP + D-Ribose 5-phosphate <=> AMP + 5-Phospho-alpha-D-ribose 1-diphosphate (R01049, EC 2.7.6.1). Catalysed by ribose-phosphate pyrophosphokinase: PPS_0773.
  6-Phospho-D-gluconate => 6-Phospho-2-dehydro-D-gluconate. 6-Phospho-D-gluconate + NAD+ <=> 6-Phospho-2-dehydro-D-gluconate + NADH + H+ (R02032, EC 1.1.1.43). Catalysed by phosphogluconate 2-dehydrogenase: PPS_2854.
  6-Phospho-D-gluconate => 6-Phospho-2-dehydro-D-gluconate. 6-Phospho-D-gluconate + NADP+ <=> 6-Phospho-2-dehydro-D-gluconate + NADPH + H+ (R02034, EC 1.1.1.43). Catalysed by phosphogluconate 2-dehydrogenase: PPS_2854.
  D-Glyceraldehyde 3-phosphate => 3-Phospho-D-glycerate. D-Glyceraldehyde 3-phosphate + NADP+ + H2O <=> 3-Phospho-D-glycerate + NADPH + H+ (R01058, EC 1.2.1.9). Catalysed by glyceraldehyde-3-phosphate dehydrogenase (NADP+): PPS_2922.
  D-Fructose 1,6-bisphosphate => D-Fructose 6-phosphate. D-Fructose 1,6-bisphosphate + H2O <=> D-Fructose 6-phosphate + Orthophosphate (R00762, EC 3.1.3.11). Catalysed by fructose-1,6-bisphosphatase I: PPS_4885.
  alpha-D-Glucose 6-phosphate <=> beta-D-Fructose 6-phosphate (R02740, EC 5.3.1.9). Catalysed by glucose-6-phosphate isomerase: PPS_1450, PPS_4547.
  D-Gluconic acid => 6-Phospho-D-gluconate. ATP + D-Gluconic acid <=> ADP + 6-Phospho-D-gluconate (R01737, EC 2.7.1.12). Catalysed by gluconokinase: PPS_2896.
  D-Gluconic acid <=> 2-Keto-D-gluconic acid. D-Gluconic acid + NADP+ <=> 2-Keto-D-gluconic acid + NADPH + H+ (R01739, EC 1.1.1.215). Catalysed by glyoxylate/hydroxypyruvate/2-ketogluconate reductase: PPS_4429.
  2-Keto-D-gluconic acid => 6-Phospho-2-dehydro-D-gluconate. ATP + 2-Keto-D-gluconic acid <=> ADP + 6-Phospho-2-dehydro-D-gluconate (R02658, EC 2.7.1.13). Catalysed by dehydrogluconokinase: PPS_2856.
  D-Gluconic acid => 2-Keto-D-gluconic acid. D-Gluconic acid + FAD <=> 2-Keto-D-gluconic acid + FADH2 (R01741, EC 1.1.99.3). Catalysed by gluconate 2-dehydrogenase alpha chain: PPS_2860; gluconate 2-dehydrogenase gamma chain: PPS_2861.
  D-Glycerate => 2-Phospho-D-glycerate. D-Glycerate + ATP <=> 2-Phospho-D-glycerate + ADP (R08572, EC 2.7.1.165). Catalysed by glycerate 2-kinase: PPS_3704.
  D-Glucono-1,5-lactone => D-Gluconic acid. D-Glucono-1,5-lactone + H2O <=> D-Gluconic acid (R01519, EC 3.1.1.17). Catalysed by gluconolactonase: PPS_1791.
  D-Ribose <=> D-Ribose 5-phosphate. ATP + D-Ribose <=> ADP + D-Ribose 5-phosphate (R01051, EC 2.7.1.15). Catalysed by ribokinase: PPS_2025.
  alpha-D-Ribose 1-phosphate <=> D-Ribose 5-phosphate (R01057, EC 5.4.2.2). Catalysed by phosphoglucomutase: PPS_3073; phosphomannomutase / phosphoglucomutase: PPS_1418, PPS_5138.
  2-Amino-2-deoxy-D-gluconate => 2-Dehydro-3-deoxy-D-gluconate. 2-Amino-2-deoxy-D-gluconate <=> 2-Dehydro-3-deoxy-D-gluconate + Ammonia (R01544, EC 4.3.1.9). Catalysed by glucosaminate ammonia-lyase: PPS_0839.
  Deoxyribose <=> 2-Deoxy-D-ribose 5-phosphate. 2-Deoxy-D-ribose 5-phosphate + ADP <=> Deoxyribose + ATP (R02750, EC 2.7.1.15). Catalysed by ribokinase: PPS_2025.
  D-Glucose => D-Glucono-1,5-lactone. D-Glucose + Ubiquinone <=> D-Glucono-1,5-lactone + Ubiquinol (R06620, EC 1.1.5.2). Catalysed by quinoprotein glucose dehydrogenase: PPS_4204.
  D-Ribose 1,5-bisphosphate => 5-Phospho-alpha-D-ribose 1-diphosphate. D-Ribose 1,5-bisphosphate + ATP <=> 5-Phospho-alpha-D-ribose 1-diphosphate + ADP (R06836, EC 2.7.4.23). Catalysed by ribose 1,5-bisphosphokinase: PPS_3813.

Compounds on the reference map, across all species
Pyruvate; D-Glucose; D-Fructose 6-phosphate; D-Ribose 5-phosphate; D-Glyceraldehyde 3-phosphate; 5-Phospho-alpha-D-ribose 1-diphosphate; D-Ribose; 3-Phospho-D-glycerate; D-Glucono-1,5-lactone; D-Ribulose 5-phosphate; 2-Dehydro-3-deoxy-D-gluconate; beta-D-Glucose; D-Xylulose 5-phosphate; D-Gluconic acid; D-Glycerate; D-Erythrose 4-phosphate; 6-Phospho-D-gluconate; D-Fructose 1,6-bisphosphate; D-Glyceraldehyde; alpha-D-Ribose 1-phosphate; 2-Phospho-D-glycerate; alpha-D-Glucose 6-phosphate; 2-Deoxy-D-ribose 1-phosphate; 2-Deoxy-D-ribose 5-phosphate; D-Ribose 1,5-bisphosphate; beta-D-Glucose 6-phosphate; D-Ribulose 1,5-bisphosphate; 6-Phospho-2-dehydro-D-gluconate; D-Glucono-1,5-lactone 6-phosphate; Deoxyribose; Sedoheptulose; 2-Amino-2-deoxy-D-gluconate; 2-Dehydro-3-deoxy-6-phospho-D-gluconate; Sedoheptulose 7-phosphate; D-arabino-Hex-3-ulose 6-phosphate; 2-Keto-D-gluconic acid; D-Glucosaminate-6-phosphate

Modules complete in this genome
  Pentose phosphate pathway (Pentose phosphate cycle) (M00004)
  PRPP biosynthesis, ribose-5P => PRPP (M00005)
  Pentose phosphate pathway, oxidative phase, glucose-6P => ribulose-5P (M00006)
  Pentose phosphate pathway, non-oxidative phase, fructose-6P => ribose-5P (M00007)
  Entner-Doudoroff pathway, glucose-6P => glyceraldehyde-3P + pyruvate (M00008)

Related pathways
  Glycolysis / Gluconeogenesis; Pentose and glucuronate interconversions; Galactose metabolism; Purine metabolism; Pyrimidine metabolism; Histidine metabolism; Glyoxylate and dicarboxylate metabolism; Vitamin B6 metabolism
